# Metabolic pathways - Paenibacillus dendritiformis (part 3 of 8)
KEGG pathway pdy01100
Organism: Paenibacillus dendritiformis (Prokaryotes > Bacteria > Bacilli > Paenibacillus)
Genes are placed on KEGG's reference pathway by orthology. The organism may not use every step.
Only part of this genome's gene assignments is listed here.

Citrate cycle, second carbon oxidation, 2-oxoglutarate => oxaloacetate (module M00011, complete in this genome):
(1) 2-Oxoglutarate + Enzyme N6-(lipoyl)lysine => [Dihydrolipoyllysine-residue succinyltransferase] S-succinyldihydrolipoyllysine. 2-Oxoglutarate + Thiamin diphosphate <=> 3-Carboxy-1-hydroxypropyl-ThPP + CO2 (R00621, EC 1.2.4.2). Catalysed by 2-oxoglutarate dehydrogenase E1 component: QJQ58_20995. Then: 3-Carboxy-1-hydroxypropyl-ThPP + Enzyme N6-(lipoyl)lysine <=> [Dihydrolipoyllysine-residue succinyltransferase] S-succinyldihydrolipoyllysine + Thiamin diphosphate (R03316, EC 1.2.4.2). Catalysed by 2-oxoglutarate dehydrogenase E1 component: QJQ58_20995. Alternatively: 2-Oxoglutarate + Enzyme N6-(lipoyl)lysine <=> [Dihydrolipoyllysine-residue succinyltransferase] S-succinyldihydrolipoyllysine + CO2 (R01700, EC 1.2.4.2). Catalysed by 2-oxoglutarate dehydrogenase E1 component: QJQ58_20995.
(2) [Dihydrolipoyllysine-residue succinyltransferase] S-succinyldihydrolipoyllysine => Succinyl-CoA + Enzyme N6-(dihydrolipoyl)lysine. Succinyl-CoA + Enzyme N6-(dihydrolipoyl)lysine <=> CoA + [Dihydrolipoyllysine-residue succinyltransferase] S-succinyldihydrolipoyllysine (R02570, EC 2.3.1.61). Catalysed by 2-oxoglutarate dehydrogenase E2 component (dihydrolipoamide succinyltransferase): odhB (QJQ58_21000).
(3) Enzyme N6-(dihydrolipoyl)lysine <=> Enzyme N6-(lipoyl)lysine. Enzyme N6-(dihydrolipoyl)lysine + NAD+ <=> Enzyme N6-(lipoyl)lysine + NADH + H+ (R07618, EC 1.8.1.4). Catalysed by dihydrolipoyl dehydrogenase: lpdA (QJQ58_03745), lpdA (QJQ58_05010), lpdA (QJQ58_17535).
  Alternative to steps 1-2: 2-Oxoglutarate <=> Succinyl-CoA. 2 Reduced ferredoxin + Succinyl-CoA + CO2 + 2 H+ <=> 2 Oxidized ferredoxin + 2-Oxoglutarate + CoA (R01197, EC 1.2.7.11, 1.2.7.3). Catalysed by 2-oxoglutarate/2-oxoacid ferredoxin oxidoreductase subunit alpha: QJQ58_11050; 2-oxoglutarate/2-oxoacid ferredoxin oxidoreductase subunit beta: QJQ58_11045.
(4) Succinyl-CoA <=> Succinate. ATP + Succinate + CoA <=> ADP + Orthophosphate + Succinyl-CoA (R00405, EC 6.2.1.5). Catalysed by succinyl-CoA synthetase alpha subunit: sucD (QJQ58_11520); succinyl-CoA synthetase beta subunit: sucC (QJQ58_11525).
(5) Succinate <=> Fumarate. Reaction R02164 (sdhA, sdhB), as in step 6 of module M00982.
(6) Fumarate <=> (S)-Malate. Reaction R01082 (QJQ58_00740, fumC), as in step 7 of module M00982.
(7) (S)-Malate <=> Oxaloacetate. Reaction R00342 (mdh), as in step 8 of module M00982. Alternatively: Reaction R00361 (mqo), as in step 8 of module M00982.

Pyrimidine deoxyribonucleotide biosynthesis, UDP => dTTP (module M00938, complete in this genome):
(1) UDP <=> dUDP. Reaction R02018 (QJQ58_02000, nrdE, QJQ58_20660, nrdF, QJQ58_20665), as in step 7 of module M00053.
(2) dUDP <=> dUTP. Reaction R02331 (ndk), as in step 8 of module M00053.
(3) dUTP <=> dUMP. dUTP + H2O <=> dUMP + Diphosphate (R02100, EC 3.6.1.23). Catalysed by dUTP diphosphatase: dut (QJQ58_11190).
(4) dUMP <=> dTMP. dUMP + 5,10-Methylenetetrahydrofolate <=> Dihydrofolate + dTMP (R02101, EC 2.1.1.45). Catalysed by thymidylate synthase: thyA (QJQ58_05040), QJQ58_25205. Alternatively: 5,10-Methylenetetrahydrofolate + dUMP + NADPH + H+ <=> Tetrahydrofolate + dTMP + NADP+ (R06613, EC 2.1.1.148). Catalysed by thymidylate synthase (FAD): thyX (QJQ58_05785).
(5) dTMP <=> dTDP. ATP + dTMP <=> ADP + dTDP (R02094, EC 2.7.4.9). Catalysed by dTMP kinase: tmk (QJQ58_22650).
(6) dTDP <=> dTTP. ATP + dTDP <=> ADP + dTTP (R02093, EC 2.7.4.6). Catalysed by nucleoside-diphosphate kinase: ndk.

UDP-MurNAc biosynthesis, Fru-6P => UDP-MurNAc (module M00995, complete in this genome):
(1) D-Fructose 6-phosphate <=> D-Glucosamine 6-phosphate. L-Glutamine + D-Fructose 6-phosphate <=> L-Glutamate + D-Glucosamine 6-phosphate (R00768, EC 2.6.1.16). Catalysed by glutamine---fructose-6-phosphate transaminase (isomerizing): QJQ58_19370, glmS (QJQ58_25985).
(2) D-Glucosamine 6-phosphate <=> alpha-D-Glucosamine 1-phosphate. alpha-D-Glucosamine 1-phosphate <=> D-Glucosamine 6-phosphate (R02060, EC 5.4.2.10). Catalysed by phosphoglucosamine mutase: glmM (QJQ58_25980).
(3) alpha-D-Glucosamine 1-phosphate <=> N-Acetyl-alpha-D-glucosamine 1-phosphate. Acetyl-CoA + alpha-D-Glucosamine 1-phosphate <=> CoA + N-Acetyl-alpha-D-glucosamine 1-phosphate (R05332, EC 2.3.1.157). Catalysed by bifunctional UDP-N-acetylglucosamine pyrophosphorylase / glucosamine-1-phosphate N-acetyltransferase: glmU (QJQ58_22545).
(4) N-Acetyl-alpha-D-glucosamine 1-phosphate <=> UDP-N-acetyl-alpha-D-glucosamine. UTP + N-Acetyl-alpha-D-glucosamine 1-phosphate <=> Diphosphate + UDP-N-acetyl-alpha-D-glucosamine (R00416, EC 2.7.7.23). Catalysed by bifunctional UDP-N-acetylglucosamine pyrophosphorylase / glucosamine-1-phosphate N-acetyltransferase: glmU.
(5) UDP-N-acetyl-alpha-D-glucosamine <=> UDP-N-acetyl-3-(1-carboxyvinyl)-D-glucosamine. Phosphoenolpyruvate + UDP-N-acetyl-alpha-D-glucosamine <=> UDP-N-acetyl-3-(1-carboxyvinyl)-D-glucosamine + Orthophosphate (R00660, EC 2.5.1.7). Catalysed by UDP-N-acetylglucosamine 1-carboxyvinyltransferase: murA (QJQ58_12685), QJQ58_21955, murA (QJQ58_24755).
(6) UDP-N-acetyl-3-(1-carboxyvinyl)-D-glucosamine <=> UDP-N-acetylmuramate. UDP-N-acetylmuramate + NAD+ <=> UDP-N-acetyl-3-(1-carboxyvinyl)-D-glucosamine + NADH + H+ (R03191, EC 1.3.1.98). Catalysed by UDP-N-acetylmuramate dehydrogenase: QJQ58_05750, murB (QJQ58_12690). Alternatively: UDP-N-acetylmuramate + NADP+ <=> UDP-N-acetyl-3-(1-carboxyvinyl)-D-glucosamine + NADPH + H+ (R03192, EC 1.3.1.98). Catalysed by UDP-N-acetylmuramate dehydrogenase: QJQ58_05750, murB.

Glyoxylate cycle (module M00012, complete in this genome):
(1) Acetyl-CoA + Oxaloacetate <=> Citrate. Reaction R00351 (citZ, prpC), as in step 1 of module M00010.
(2) Citrate <=> cis-Aconitate. Reaction R01325 (acnA), as in step 2 of module M00010.
(3) cis-Aconitate <=> Isocitrate. Reaction R01900 (acnA), as in step 2 of module M00010.
(4) Isocitrate <=> Glyoxylate. Isocitrate <=> Succinate + Glyoxylate (R00479, EC 4.1.3.1). Catalysed by isocitrate/methylisocitrate lyase: aceA.
(5) Acetyl-CoA + Glyoxylate <=> (S)-Malate. (S)-Malate + CoA <=> Acetyl-CoA + H2O + Glyoxylate (R00472, EC 2.3.3.9). Catalysed by malate synthase: aceB (QJQ58_27590).
(6) (S)-Malate <=> Oxaloacetate. Reaction R00342 (mdh), as in step 8 of module M00982.

Ornithine biosynthesis, glutamate => ornithine (module M00028, complete in this genome):
(1) L-Glutamate <=> N-Acetyl-L-glutamate. Acetyl-CoA + L-Glutamate <=> CoA + N-Acetyl-L-glutamate (R00259, EC 2.3.1.1). Catalysed by amino-acid N-acetyltransferase: QJQ58_13145; glutamate N-acetyltransferase / amino-acid N-acetyltransferase: argJ (QJQ58_25090).
(2) N-Acetyl-L-glutamate <=> N-Acetyl-L-glutamate 5-phosphate. ATP + N-Acetyl-L-glutamate <=> ADP + N-Acetyl-L-glutamate 5-phosphate (R02649, EC 2.7.2.8). Catalysed by acetylglutamate kinase: argB (QJQ58_25095).
(3) N-Acetyl-L-glutamate 5-phosphate <=> N-Acetyl-L-glutamate 5-semialdehyde. N-Acetyl-L-glutamate 5-semialdehyde + Orthophosphate + NADP+ <=> N-Acetyl-L-glutamate 5-phosphate + NADPH + H+ (R03443, EC 1.2.1.38). Catalysed by N-acetyl-gamma-glutamyl-phosphate reductase: argC (QJQ58_25085).
(4) N-Acetyl-L-glutamate 5-semialdehyde <=> N-Acetylornithine. N-Acetylornithine + 2-Oxoglutarate <=> N-Acetyl-L-glutamate 5-semialdehyde + L-Glutamate (R02283, EC 2.6.1.11). Catalysed by acetylornithine/N-succinyldiaminopimelate aminotransferase: QJQ58_24215, QJQ58_25100.
(5) N-Acetylornithine <=> L-Ornithine. N-Acetylornithine + L-Glutamate <=> L-Ornithine + N-Acetyl-L-glutamate (R02282, EC 2.3.1.35). Catalysed by glutamate N-acetyltransferase / amino-acid N-acetyltransferase: argJ.

Guanine ribonucleotide biosynthesis, IMP => GDP,GTP (module M00050, complete in this genome):
(1) IMP <=> Xanthosine 5'-phosphate. IMP + NAD+ + H2O <=> Xanthosine 5'-phosphate + NADH + H+ (R01130, EC 1.1.1.205). Catalysed by IMP dehydrogenase: guaB (QJQ58_22315).
(2) Xanthosine 5'-phosphate <=> GMP. ATP + Xanthosine 5'-phosphate + Ammonia <=> AMP + Diphosphate + GMP (R01230, EC 6.3.5.2). Catalysed by GMP synthase (glutamine-hydrolysing): guaA (QJQ58_18700). Alternatively: ATP + Xanthosine 5'-phosphate + L-Glutamine + H2O <=> AMP + Diphosphate + GMP + L-Glutamate (R01231, EC 6.3.5.2). Catalysed by GMP synthase (glutamine-hydrolysing): guaA.
(3) GMP <=> GDP. ATP + GMP <=> ADP + GDP (R00332, EC 2.7.4.8). Catalysed by guanylate kinase: gmk (QJQ58_12210).
(4) GDP <=> GTP. ATP + GDP <=> ADP + GTP (R00330, EC 2.7.4.6). Catalysed by nucleoside-diphosphate kinase: ndk.

Pyrimidine ribonucleotide biosynthesis, UMP => UDP/UTP,CDP/CTP (module M00052, complete in this genome):
(1) UMP <=> UDP. ATP + UMP <=> ADP + UDP (R00158, EC 2.7.4.22). Catalysed by uridylate kinase: pyrH (QJQ58_11295).
(2) UDP <=> UTP. ATP + UDP <=> ADP + UTP (R00156, EC 2.7.4.6). Catalysed by nucleoside-diphosphate kinase: ndk.
(3) UTP <=> CTP. ATP + UTP + Ammonia <=> ADP + Orthophosphate + CTP (R00571, EC 6.3.4.2). Catalysed by CTP synthase: QJQ58_21970. Alternatively: ATP + UTP + L-Glutamine + H2O <=> ADP + Orthophosphate + CTP + L-Glutamate (R00573, EC 6.3.4.2). Catalysed by CTP synthase: QJQ58_21970.
(4) CTP <=> CDP. ATP + CDP <=> ADP + CTP (R00570, EC 2.7.4.6). Catalysed by nucleoside-diphosphate kinase: ndk.

Ectoine biosynthesis, aspartate => ectoine (module M00033, complete in this genome):
(1) L-Aspartate <=> 4-Phospho-L-aspartate. Reaction R00480 (QJQ58_03550, dapG), as in step 1 of module M00017.
(2) 4-Phospho-L-aspartate <=> L-Aspartate 4-semialdehyde. Reaction R02291 (QJQ58_11175), as in step 2 of module M00017.
(3) L-Aspartate 4-semialdehyde <=> L-2,4-Diaminobutanoate. L-Glutamate + L-Aspartate 4-semialdehyde <=> 2-Oxoglutarate + L-2,4-Diaminobutanoate (R06977, EC 2.6.1.76). Catalysed by diaminobutyrate-2-oxoglutarate transaminase: ectB (QJQ58_25995), ectB (QJQ58_26485).
(4) L-2,4-Diaminobutanoate <=> N(gamma)-Acetyldiaminobutyrate. L-2,4-Diaminobutanoate + Acetyl-CoA <=> N(gamma)-Acetyldiaminobutyrate + CoA (R06978, EC 2.3.1.178). Catalysed by L-2,4-diaminobutyric acid acetyltransferase: ectA (QJQ58_26480).
(5) N(gamma)-Acetyldiaminobutyrate <=> Ectoine. N(gamma)-Acetyldiaminobutyrate <=> H2O + Ectoine (R06979, EC 4.2.1.108). Catalysed by L-ectoine synthase: QJQ58_26490.

Pentose phosphate pathway, oxidative phase, glucose-6P => ribulose-5P (module M00006, complete in this genome):
(1) beta-D-Glucose 6-phosphate <=> D-Glucono-1,5-lactone 6-phosphate. beta-D-Glucose 6-phosphate + NADP+ <=> D-Glucono-1,5-lactone 6-phosphate + NADPH + H+ (R02736, EC 1.1.1.363, 1.1.1.49). Catalysed by glucose-6-phosphate 1-dehydrogenase: zwf (QJQ58_10035), zwf (QJQ58_16245). Alternatively: beta-D-Glucose 6-phosphate + NAD+ <=> D-Glucono-1,5-lactone 6-phosphate + NADH + H+ (R10907, EC 1.1.1.363). Catalysed by glucose-6-phosphate 1-dehydrogenase: zwf.
(2) D-Glucono-1,5-lactone 6-phosphate <=> 6-Phospho-D-gluconate. D-Glucono-1,5-lactone 6-phosphate + H2O <=> 6-Phospho-D-gluconate (R02035, EC 3.1.1.31). Catalysed by 6-phosphogluconolactonase: QJQ58_10315.
(3) 6-Phospho-D-gluconate <=> D-Ribulose 5-phosphate. 6-Phospho-D-gluconate + NADP+ <=> D-Ribulose 5-phosphate + CO2 + NADPH + H+ (R01528, EC 1.1.1.44). Catalysed by 6-phosphogluconate dehydrogenase: gnd (QJQ58_05200), gndA (QJQ58_12430). Alternatively: 6-Phospho-D-gluconate + NAD+ <=> D-Ribulose 5-phosphate + CO2 + NADH + H+ (R10221, EC 1.1.1.343). Catalysed by 6-phosphogluconate dehydrogenase: gnd, gndA.

NAD biosynthesis, aspartate => quinolinate => NAD (module M00115, complete in this genome):
(1) L-Aspartate <=> Iminoaspartate. L-Aspartate + Oxygen <=> Iminoaspartate + Hydrogen peroxide (R00481, EC 1.4.3.16). Catalysed by L-aspartate oxidase: nadB (QJQ58_22415).
(2) Iminoaspartate <=> Quinolinate. Quinolinate + 2 H2O + Orthophosphate <=> Iminoaspartate + Glycerone phosphate (R04292, EC 2.5.1.72). Catalysed by quinolinate synthase: nadA (QJQ58_22420).
(3) Quinolinate <=> Nicotinate D-ribonucleotide. Nicotinate D-ribonucleotide + Diphosphate + CO2 <=> Quinolinate + 5-Phospho-alpha-D-ribose 1-diphosphate (R03348, EC 2.4.2.19). Catalysed by nicotinate-nucleotide pyrophosphorylase (carboxylating): nadC (QJQ58_22410).
(4) Nicotinate D-ribonucleotide <=> Deamino-NAD+. ATP + Nicotinate D-ribonucleotide <=> Diphosphate + Deamino-NAD+ (R03005, EC 2.7.7.18). Catalysed by nicotinate-nucleotide adenylyltransferase: QJQ58_13260.
(5) Deamino-NAD+ <=> NAD+. ATP + Deamino-NAD+ + Ammonia <=> AMP + Diphosphate + NAD+ (R00189, EC 6.3.1.5). Catalysed by NAD+ synthase: nadE (QJQ58_20005).

Pantothenate biosynthesis, valine/L-aspartate => pantothenate (module M00119, complete in this genome):
(1) L-Valine <=> 3-Methyl-2-oxobutanoic acid. Reaction R01214 (ilvE), as in step 5 of module M00019.
(2) 3-Methyl-2-oxobutanoic acid <=> 2-Dehydropantoate. 5,10-Methylenetetrahydrofolate + 3-Methyl-2-oxobutanoic acid + H2O <=> Tetrahydrofolate + 2-Dehydropantoate (R01226, EC 2.1.2.11). Catalysed by 3-methyl-2-oxobutanoate hydroxymethyltransferase: panB (QJQ58_04380).
(3) 2-Dehydropantoate <=> (R)-Pantoate. (R)-Pantoate + NADP+ <=> 2-Dehydropantoate + NADPH + H+ (R02472, EC 1.1.1.169). Catalysed by 2-dehydropantoate 2-reductase: QJQ58_12770.
(4) New starting compound: L-Aspartate <=> beta-Alanine. L-Aspartate <=> beta-Alanine + CO2 (R00489, EC 4.1.1.11). Catalysed by aspartate 1-decarboxylase: QJQ58_04390.
(5) (R)-Pantoate + beta-Alanine <=> Pantothenate. ATP + (R)-Pantoate + beta-Alanine <=> AMP + Diphosphate + Pantothenate (R02473, EC 6.3.2.1). Catalysed by pantoate--beta-alanine ligase: panC (QJQ58_04385).

Coenzyme A biosynthesis, pantothenate => CoA (module M00120, complete in this genome):
(1) Pantothenate <=> D-4'-Phosphopantothenate. ATP + Pantothenate <=> ADP + D-4'-Phosphopantothenate (R03018, EC 2.7.1.33). Catalysed by type I pantothenate kinase: coaA (QJQ58_10105); type III pantothenate kinase: QJQ58_22405.
(2) D-4'-Phosphopantothenate <=> (R)-4'-Phosphopantothenoyl-L-cysteine. CTP + D-4'-Phosphopantothenate + L-Cysteine <=> CMP + Diphosphate + (R)-4'-Phosphopantothenoyl-L-cysteine (R04231, EC 6.3.2.5). Catalysed by phosphopantothenoylcysteine decarboxylase / phosphopantothenate---cysteine ligase: coaBC (QJQ58_12200).
(3) (R)-4'-Phosphopantothenoyl-L-cysteine <=> Pantetheine 4'-phosphate. (R)-4'-Phosphopantothenoyl-L-cysteine <=> Pantetheine 4'-phosphate + CO2 (R03269, EC 4.1.1.36). Catalysed by phosphopantothenoylcysteine decarboxylase / phosphopantothenate---cysteine ligase: coaBC.
(4) Pantetheine 4'-phosphate <=> Dephospho-CoA. ATP + Pantetheine 4'-phosphate <=> Diphosphate + Dephospho-CoA (R03035, EC 2.7.7.3). Catalysed by pantetheine-phosphate adenylyltransferase: coaD (QJQ58_11760).
(5) Dephospho-CoA <=> CoA. ATP + Dephospho-CoA <=> ADP + CoA (R00130, EC 2.7.1.24). Catalysed by dephospho-CoA kinase: coaE (QJQ58_00865).

Biotin biosynthesis, pimeloyl-ACP/CoA => biotin (module M00123, complete in this genome):
(1) Pimeloyl-[acyl-carrier protein] <=> 8-Amino-7-oxononanoate. Pimeloyl-[acyl-carrier protein] + L-Alanine <=> 8-Amino-7-oxononanoate + Acyl-carrier protein + CO2 (R10124, EC 2.3.1.47). Catalysed by 8-amino-7-oxononanoate synthase: QJQ58_19395.
(2) New starting compound: Pimeloyl-CoA <=> 8-Amino-7-oxononanoate. Pimeloyl-CoA + L-Alanine <=> 8-Amino-7-oxononanoate + CoA + CO2 (R03210, EC 2.3.1.47). Catalysed by 8-amino-7-oxononanoate synthase: QJQ58_19395.
(3) 8-Amino-7-oxononanoate <=> 7,8-Diaminononanoate. S-Adenosyl-L-methionine + 8-Amino-7-oxononanoate <=> S-Adenosyl-4-methylthio-2-oxobutanoate + 7,8-Diaminononanoate (R03231, EC 2.6.1.62). Catalysed by adenosylmethionine---8-amino-7-oxononanoate aminotransferase: bioA (QJQ58_19975).
(4) 7,8-Diaminononanoate <=> Dethiobiotin. ATP + 7,8-Diaminononanoate + CO2 <=> ADP + Orthophosphate + Dethiobiotin (R03182, EC 6.3.3.3). Catalysed by dethiobiotin synthetase: bioD (QJQ58_19405).
(5) Dethiobiotin <=> Biotin. Dethiobiotin + Sulfur donor + 2 S-Adenosyl-L-methionine + 2 e- + 2 H+ <=> Biotin + 2 L-Methionine + 2 5'-Deoxyadenosine (R01078, EC 2.8.1.6). Catalysed by biotin synthase: bioB (QJQ58_19400).

GDP-D-Rha4N biosynthesis, Fru-6P => GDP-D-Rha4N (module M01006, complete in this genome):
(1) D-Fructose 6-phosphate <=> D-Mannose 6-phosphate. D-Mannose 6-phosphate <=> D-Fructose 6-phosphate (R00772, EC 5.3.1.8). Catalysed by mannose-6-phosphate isomerase: QJQ58_29115; mannose-1-phosphate guanylyltransferase / mannose-6-phosphate isomerase: QJQ58_05355.
(2) D-Mannose 6-phosphate <=> D-Mannose 1-phosphate (R01818, EC 5.4.2.8). Catalysed by mannose-1-phosphate guanylyltransferase / phosphomannomutase: QJQ58_29515.
(3) D-Mannose 1-phosphate <=> GDP-mannose. GTP + D-Mannose 1-phosphate <=> Diphosphate + GDP-mannose (R00885, EC 2.7.7.13). Catalysed by mannose-1-phosphate guanylyltransferase: QJQ58_25275, QJQ58_29415; mannose-1-phosphate guanylyltransferase / mannose-6-phosphate isomerase: QJQ58_05355; mannose-1-phosphate guanylyltransferase / phosphomannomutase: QJQ58_29515.
(4) GDP-mannose <=> GDP-4-dehydro-6-deoxy-D-mannose. GDP-mannose <=> GDP-4-dehydro-6-deoxy-D-mannose + H2O (R00888, EC 4.2.1.47). Catalysed by GDPmannose 4,6-dehydratase: gmd (QJQ58_25280).
(5) GDP-4-dehydro-6-deoxy-D-mannose <=> GDP-4-amino-4,6-dideoxy-alpha-D-mannose. GDP-4-amino-4,6-dideoxy-alpha-D-mannose + 2-Oxoglutarate <=> GDP-4-dehydro-6-deoxy-D-mannose + L-Glutamate (R10460, EC 2.6.1.102). Catalysed by perosamine synthetase: QJQ58_29455.

Adenine ribonucleotide biosynthesis, IMP => ADP,ATP (module M00049, complete in this genome):
(1) IMP <=> N6-(1,2-Dicarboxyethyl)-AMP. GTP + IMP + L-Aspartate <=> GDP + Orthophosphate + N6-(1,2-Dicarboxyethyl)-AMP (R01135, EC 6.3.4.4). Catalysed by adenylosuccinate synthase: QJQ58_22890.
(2) N6-(1,2-Dicarboxyethyl)-AMP <=> AMP. N6-(1,2-Dicarboxyethyl)-AMP <=> Fumarate + AMP (R01083, EC 4.3.2.2). Catalysed by adenylosuccinate lyase: purB.
(3) AMP <=> ADP. ATP + AMP <=> 2 ADP (R00127, EC 2.7.4.3). Catalysed by adenylate kinase: QJQ58_25730.
(4) ADP <=> ATP. ATP + NDP <=> ADP + Nucleoside triphosphate (R00331, EC 2.7.4.6). Catalysed by nucleoside-diphosphate kinase: ndk.

Polyamine biosynthesis, arginine => agmatine => putrescine => spermidine (module M00133, complete in this genome):
(1) L-Arginine <=> Agmatine. L-Arginine <=> Agmatine + CO2 (R00566, EC 4.1.1.19). Catalysed by arginine decarboxylase: QJQ58_12450.
(2) Agmatine <=> Putrescine. Agmatine + H2O <=> Putrescine + Urea (R01157, EC 3.5.3.11). Catalysed by agmatinase: speB (QJQ58_22045).
(3) New starting compound: S-Adenosyl-L-methionine <=> S-Adenosylmethioninamine. Reaction R00178 (speD), as in step 2 of module M00034.
(4) S-Adenosylmethioninamine + Putrescine <=> Spermidine. Reaction R01920 (speE), as in step 3 of module M00034.

C1-unit interconversion, prokaryotes (module M00140, complete in this genome):
(1) Tetrahydrofolate <=> 5,10-Methylenetetrahydrofolate. 5,10-Methylenetetrahydrofolate + Glycine + H2O <=> Tetrahydrofolate + L-Serine (R00945, EC 2.1.2.1). Catalysed by glycine hydroxymethyltransferase: glyA (QJQ58_24625).
(2) 5,10-Methylenetetrahydrofolate <=> 5,10-Methenyltetrahydrofolate. 5,10-Methylenetetrahydrofolate + NADP+ <=> 5,10-Methenyltetrahydrofolate + NADPH (R01220, EC 1.5.1.5). Catalysed by methylenetetrahydrofolate dehydrogenase (NADP+) / methenyltetrahydrofolate cyclohydrolase: folD (QJQ58_03645).
(3) 5,10-Methenyltetrahydrofolate <=> 10-Formyltetrahydrofolate. 5,10-Methenyltetrahydrofolate + H2O <=> 10-Formyltetrahydrofolate + H+ (R01655, EC 3.5.4.9). Catalysed by methylenetetrahydrofolate dehydrogenase (NADP+) / methenyltetrahydrofolate cyclohydrolase: folD.
(4) 10-Formyltetrahydrofolate <=> Tetrahydrofolate. Tetrahydrofolate + Formate + ATP <=> ADP + Orthophosphate + 10-Formyltetrahydrofolate (R00943, EC 6.3.4.3). Catalysed by formate--tetrahydrofolate ligase: QJQ58_20925.

Histidine degradation, histidine => N-formiminoglutamate => glutamate (module M00045, complete in this genome):
(1) L-Histidine <=> Urocanate. L-Histidine <=> Urocanate + Ammonia (R01168, EC 4.3.1.3). Catalysed by histidine ammonia-lyase: hutH (QJQ58_05015).
(2) Urocanate <=> 4-Imidazolone-5-propanoate. 4-Imidazolone-5-propanoate <=> Urocanate + H2O (R02914, EC 4.2.1.49). Catalysed by urocanate hydratase: hutU (QJQ58_05025).
(3) 4-Imidazolone-5-propanoate <=> N-Formimino-L-glutamate. 4-Imidazolone-5-propanoate + H2O <=> N-Formimino-L-glutamate (R02288, EC 3.5.2.7). Catalysed by imidazolonepropionase: hutI (QJQ58_05030).
(4) N-Formimino-L-glutamate <=> N-Formyl-L-glutamate. Reaction R02286.
(5) N-Formyl-L-glutamate <=> L-Glutamate. Reaction R00525.
  Alternative to steps 4-5: N-Formimino-L-glutamate <=> L-Glutamate. N-Formimino-L-glutamate + H2O <=> L-Glutamate + Formamide (R02285, EC 3.5.3.8). Catalysed by formiminoglutamase: hutG (QJQ58_09665).

Glycine cleavage system (module M00621, complete in this genome):
(1) Glycine + Lipoylprotein <=> [Protein]-S8-aminomethyldihydrolipoyllysine + CO2 (R03425, EC 1.4.4.2). Catalysed by glycine cleavage system P protein (glycine dehydrogenase) subunit 1: gcvPA (QJQ58_10425); glycine cleavage system P protein (glycine dehydrogenase) subunit 2: gcvPB (QJQ58_10430).
(2) [Protein]-S8-aminomethyldihydrolipoyllysine + Tetrahydrofolate <=> Dihydrolipoylprotein + 5,10-Methylenetetrahydrofolate + Ammonia (R04125, EC 2.1.2.10). Catalysed by glycine cleavage system T protein (aminomethyltransferase): gcvT (QJQ58_10420).
(3) Dihydrolipoylprotein <=> Lipoylprotein. Dihydrolipoylprotein + NAD+ <=> Lipoylprotein + NADH + H+ (R03815, EC 1.8.1.4). Catalysed by dihydrolipoyl dehydrogenase: lpdA.
(4) From the substrate of step 2: Glycine + Tetrahydrofolate <=> Ammonia + 5,10-Methylenetetrahydrofolate. Glycine + Tetrahydrofolate + NAD+ <=> 5,10-Methylenetetrahydrofolate + Ammonia + CO2 + NADH + H+ (R01221, EC 1.4.1.27). Catalysed by glycine cleavage system P protein (glycine dehydrogenase) subunit 1: gcvPA; glycine cleavage system P protein (glycine dehydrogenase) subunit 2: gcvPB; dihydrolipoyl dehydrogenase: lpdA; glycine cleavage system T protein (aminomethyltransferase): gcvT; glycine cleavage system H protein: gcvH (QJQ58_10415).

Galactose degradation, Leloir pathway, galactose => alpha-D-glucose-1P (module M00632, complete in this genome):
(1) D-Galactose <=> alpha-D-Galactose (R10619, EC 5.1.3.3). Catalysed by aldose 1-epimerase: QJQ58_16095.
(2) alpha-D-Galactose <=> alpha-D-Galactose 1-phosphate. ATP + alpha-D-Galactose <=> ADP + alpha-D-Galactose 1-phosphate (R01092, EC 2.7.1.6). Catalysed by galactokinase: QJQ58_13870.
(3) alpha-D-Galactose 1-phosphate + UDP-glucose <=> UDP-alpha-D-galactose + D-Glucose 1-phosphate. UDP-glucose + alpha-D-Galactose 1-phosphate <=> D-Glucose 1-phosphate + UDP-alpha-D-galactose (R00955, EC 2.7.7.12). Catalysed by UDPglucose--hexose-1-phosphate uridylyltransferase: QJQ58_13860.
(4) UDP-alpha-D-galactose <=> UDP-glucose. UDP-glucose <=> UDP-alpha-D-galactose (R00291, EC 5.1.3.2). Catalysed by UDP-glucose 4-epimerase: galE (QJQ58_13865), galE (QJQ58_20725).

Leucine biosynthesis, 2-oxoisovalerate => 2-oxoisocaproate (module M00432, complete in this genome):
(1) 3-Methyl-2-oxobutanoic acid + Acetyl-CoA <=> alpha-Isopropylmalate. alpha-Isopropylmalate + CoA <=> Acetyl-CoA + 3-Methyl-2-oxobutanoic acid + H2O (R01213, EC 2.3.3.13). Catalysed by 2-isopropylmalate synthase: cimA (QJQ58_01230), QJQ58_27195, QJQ58_29225.
(2) alpha-Isopropylmalate => (2R,3S)-3-Isopropylmalate. alpha-Isopropylmalate <=> 2-Isopropylmaleate + H2O (R03968, EC 4.2.1.33). Catalysed by 3-isopropylmalate/(R)-2-methylmalate dehydratase large subunit: leuC (QJQ58_04515); 3-isopropylmalate/(R)-2-methylmalate dehydratase small subunit: leuD (QJQ58_04520). Then: (2R,3S)-3-Isopropylmalate <=> 2-Isopropylmaleate + H2O (R04001, EC 4.2.1.33). Catalysed by 3-isopropylmalate/(R)-2-methylmalate dehydratase large subunit: leuC; 3-isopropylmalate/(R)-2-methylmalate dehydratase small subunit: leuD.
(3) (2R,3S)-3-Isopropylmalate <=> 4-Methyl-2-oxopentanoate. (2R,3S)-3-Isopropylmalate + NAD+ <=> (2S)-2-Isopropyl-3-oxosuccinate + NADH + H+ (R04426, EC 1.1.1.85). Catalysed by 3-isopropylmalate dehydrogenase: leuB (QJQ58_29425). Then: 4-Methyl-2-oxopentanoate + CO2 <=> (2S)-2-Isopropyl-3-oxosuccinate (R01652). Non-enzymatic.

dTDP-L-Rha biosynthesis, Glc-1P => dTDP-L-Rha (module M00793, complete in this genome):
(1) D-Glucose 1-phosphate <=> dTDP-glucose. dTTP + D-Glucose 1-phosphate <=> Diphosphate + dTDP-glucose (R02328, EC 2.7.7.24). Catalysed by glucose-1-phosphate thymidylyltransferase: QJQ58_02205, QJQ58_15155.
(2) dTDP-glucose <=> dTDP-4-oxo-6-deoxy-D-glucose. dTDP-glucose <=> dTDP-4-oxo-6-deoxy-D-glucose + H2O (R06513, EC 4.2.1.46). Catalysed by dTDP-glucose 4,6-dehydratase: rfbB (QJQ58_15150).
(3) dTDP-4-oxo-6-deoxy-D-glucose <=> dTDP-4-dehydro-beta-L-rhamnose (R06514, EC 5.1.3.13). Catalysed by dTDP-4-dehydrorhamnose 3,5-epimerase: rfbC (QJQ58_27110).
(4) dTDP-4-dehydro-beta-L-rhamnose <=> dTDP-L-rhamnose. dTDP-L-rhamnose + NADP+ <=> dTDP-4-dehydro-beta-L-rhamnose + NADPH + H+ (R02777, EC 1.1.1.133). Catalysed by dTDP-4-dehydrorhamnose reductase: rfbD (QJQ58_27115).

Lipoic acid biosynthesis, plants and bacteria, octanoyl-ACP => dihydrolipoyl-E2/H (module M00881, complete in this genome):
(1) Octanoyl-[acp] <=> [Lipoyl-carrier protein E2]-N6-octanoyl-L-lysine. Octanoyl-[acp] + Lipoyl-carrier protein E2 <=> [Lipoyl-carrier protein E2]-N6-octanoyl-L-lysine + Acyl-carrier protein (R12427, EC 2.3.1.181). Catalysed by lipoyl(octanoyl) transferase: lipB (QJQ58_03765).
(2) [Lipoyl-carrier protein E2]-N6-octanoyl-L-lysine <=> Enzyme N6-(dihydrolipoyl)lysine. [Lipoyl-carrier protein E2]-N6-octanoyl-L-lysine + [Fe-S] cluster scaffold protein carrying a [4Fe-4S]2+ cluster + 2 S-Adenosyl-L-methionine + 2 Reduced [2Fe-2S] ferredoxin + 8 H+ <=> Enzyme N6-(dihydrolipoyl)lysine + [Fe-S] cluster scaffold protein + 2 Hydrogen sulfide + 4 Fe2+ + 2 L-Methionine + 2 5'-Deoxyadenosine + 2 Oxidized [2Fe-2S] ferredoxin (R12423, EC 2.8.1.8). Catalysed by lipoyl synthase: lipA (QJQ58_16160).
(3) From the substrate of step 1: Octanoyl-[acp] <=> [Glycine cleavage system H]-N6-octanoyl-L-lysine. Octanoyl-[acp] + Glycine cleavage system H <=> [Glycine cleavage system H]-N6-octanoyl-L-lysine + Acyl-carrier protein (R12428, EC 2.3.1.181). Catalysed by lipoyl(octanoyl) transferase: lipB.
(4) [Glycine cleavage system H]-N6-octanoyl-L-lysine <=> Dihydrolipoylprotein. [Glycine cleavage system H]-N6-octanoyl-L-lysine + [Fe-S] cluster scaffold protein carrying a [4Fe-4S]2+ cluster + 2 S-Adenosyl-L-methionine + 2 Reduced [2Fe-2S] ferredoxin + 8 H+ <=> Dihydrolipoylprotein + [Fe-S] cluster scaffold protein + 2 Hydrogen sulfide + 4 Fe2+ + 2 L-Methionine + 2 5'-Deoxyadenosine + 2 Oxidized [2Fe-2S] ferredoxin (R12424, EC 2.8.1.8). Catalysed by lipoyl synthase: lipA.

Proline metabolism (module M00972, complete in this genome):
(1) L-Ornithine <=> L-Glutamate 5-semialdehyde. L-Ornithine + 2-Oxoglutarate <=> L-Glutamate 5-semialdehyde + L-Glutamate (R00667, EC 2.6.1.13). Catalysed by ornithine--oxo-acid transaminase: QJQ58_27785.
(2) L-Glutamate 5-semialdehyde <=> (S)-1-Pyrroline-5-carboxylate. L-Glutamate 5-semialdehyde <=> (S)-1-Pyrroline-5-carboxylate + H2O (R03314). Non-enzymatic.
(3) (S)-1-Pyrroline-5-carboxylate <=> L-Proline. L-Proline + NAD+ <=> (S)-1-Pyrroline-5-carboxylate + NADH + H+ (R01248, EC 1.5.1.2). Catalysed by pyrroline-5-carboxylate reductase: proC (QJQ58_04475). Alternatively: L-Proline + NADP+ <=> (S)-1-Pyrroline-5-carboxylate + NADPH + H+ (R01251, EC 1.5.1.2). Catalysed by pyrroline-5-carboxylate reductase: proC.
(4) L-Proline <=> (S)-1-Pyrroline-5-carboxylate. L-Proline + Quinone <=> (S)-1-Pyrroline-5-carboxylate + Hydroquinone (R01253, EC 1.5.5.2). Catalysed by proline dehydrogenase: QJQ58_02555, QJQ58_07465.

Thiamine salvage pathway, HMP/HET => TMP (module M00899, complete in this genome):
(1) 5-(2-Hydroxyethyl)-4-methylthiazole <=> 4-Methyl-5-(2-phosphooxyethyl)thiazole. ATP + 5-(2-Hydroxyethyl)-4-methylthiazole <=> ADP + 4-Methyl-5-(2-phosphooxyethyl)thiazole (R04448, EC 2.7.1.50). Catalysed by hydroxyethylthiazole kinase: thiM (QJQ58_25185).
(2) New starting compound: 4-Amino-5-hydroxymethyl-2-methylpyrimidine <=> 4-Amino-2-methyl-5-(phosphooxymethyl)pyrimidine. ATP + 4-Amino-5-hydroxymethyl-2-methylpyrimidine <=> ADP + 4-Amino-2-methyl-5-(phosphooxymethyl)pyrimidine (R03471, EC 2.7.1.49). Catalysed by hydroxymethylpyrimidine/phosphomethylpyrimidine kinase: thiD (QJQ58_25190).
(3) 4-Amino-2-methyl-5-(phosphooxymethyl)pyrimidine <=> 4-Amino-5-hydroxymethyl-2-methylpyrimidine diphosphate. ATP + 4-Amino-2-methyl-5-(phosphooxymethyl)pyrimidine <=> ADP + 4-Amino-5-hydroxymethyl-2-methylpyrimidine diphosphate (R04509, EC 2.7.4.7). Catalysed by hydroxymethylpyrimidine/phosphomethylpyrimidine kinase: thiD.
(4) 4-Amino-5-hydroxymethyl-2-methylpyrimidine diphosphate + 4-Methyl-5-(2-phosphooxyethyl)thiazole <=> Thiamin monophosphate. 4-Amino-5-hydroxymethyl-2-methylpyrimidine diphosphate + 4-Methyl-5-(2-phosphooxyethyl)thiazole <=> Diphosphate + Thiamin monophosphate (R03223, EC 2.5.1.3). Catalysed by thiamine-phosphate pyrophosphorylase: thiE (QJQ58_25195).

Serine biosynthesis, glycerate-3P => serine (module M00020, complete in this genome):
(1) 3-Phospho-D-glycerate <=> 3-Phosphonooxypyruvate. 3-Phospho-D-glycerate + NAD+ <=> 3-Phosphonooxypyruvate + NADH + H+ (R01513, EC 1.1.1.95). Catalysed by D-3-phosphoglycerate dehydrogenase / 2-oxoglutarate reductase: serA (QJQ58_04005).
(2) 3-Phosphonooxypyruvate <=> O-Phospho-L-serine. O-Phospho-L-serine + 2-Oxoglutarate <=> 3-Phosphonooxypyruvate + L-Glutamate (R04173, EC 2.6.1.52). Catalysed by phosphoserine aminotransferase: serC (QJQ58_00025).
(3) O-Phospho-L-serine <=> L-Serine. O-Phospho-L-serine + H2O <=> L-Serine + Orthophosphate (R00582, EC 3.1.3.3). Catalysed by phosphoserine phosphatase: QJQ58_04860.

C10-C20 isoprenoid biosynthesis, bacteria (module M00364, complete in this genome):
(1) Dimethylallyl diphosphate + Isopentenyl diphosphate <=> Geranyl diphosphate. Dimethylallyl diphosphate + Isopentenyl diphosphate <=> Diphosphate + Geranyl diphosphate (R01658, EC 2.5.1.1). Catalysed by geranylgeranyl diphosphate synthase, type II: QJQ58_03660.
(2) Geranyl diphosphate + Isopentenyl diphosphate <=> trans,trans-Farnesyl diphosphate. Geranyl diphosphate + Isopentenyl diphosphate <=> Diphosphate + trans,trans-Farnesyl diphosphate (R02003, EC 2.5.1.10). Catalysed by geranylgeranyl diphosphate synthase, type II: QJQ58_03660.
(3) trans,trans-Farnesyl diphosphate + Isopentenyl diphosphate <=> Geranylgeranyl diphosphate. trans,trans-Farnesyl diphosphate + Isopentenyl diphosphate <=> Diphosphate + Geranylgeranyl diphosphate (R02061, EC 2.5.1.29). Catalysed by geranylgeranyl diphosphate synthase, type II: QJQ58_03660.

Proline biosynthesis, glutamate => proline (module M00015, complete in this genome):
(1) L-Glutamate <=> L-Glutamyl 5-phosphate. ATP + L-Glutamate <=> ADP + L-Glutamyl 5-phosphate (R00239, EC 2.7.2.11). Catalysed by glutamate 5-kinase: proB (QJQ58_04485).
(2) L-Glutamyl 5-phosphate <=> L-Glutamate 5-semialdehyde. L-Glutamate 5-semialdehyde + Orthophosphate + NADP+ <=> L-Glutamyl 5-phosphate + NADPH + H+ (R03313, EC 1.2.1.41). Catalysed by glutamate-5-semialdehyde dehydrogenase: QJQ58_04480.
(3) L-Glutamate 5-semialdehyde <=> (S)-1-Pyrroline-5-carboxylate. L-Glutamate 5-semialdehyde <=> (S)-1-Pyrroline-5-carboxylate + H2O (R03314). Non-enzymatic.
(4) (S)-1-Pyrroline-5-carboxylate <=> L-Proline. Reaction R01251 (proC), as in step 3 of module M00972.

UDP-Glc biosynthesis, Glc => UDP-Glc (module M00549, complete in this genome):
(1) alpha-D-Glucose <=> alpha-D-Glucose 6-phosphate. Reaction R01786 (QJQ58_21700, QJQ58_26780), as in step 1 of module M00001.
(2) alpha-D-Glucose 6-phosphate <=> D-Glucose 1-phosphate. D-Glucose 1-phosphate <=> alpha-D-Glucose 6-phosphate (R00959, EC 5.4.2.2). Catalysed by phosphoglucomutase: QJQ58_20505.
